Cardiolipin Biosynthesis CL(14:0/16:1(11Z)/18:1(11Z)/20:1(13Z)) (PW009110)

Organism: Saccharomyces cerevisiae S288C
Source: YMDB

Proteins:
Probable 1-acyl-sn-glycerol-3-phosphate acyltransferase (SLC1, YDL052C, P33333); Glycerol-3-phosphate O-acyltransferase 1 (GPT1, YBL011W, P32784); Glycerol-3-phosphate O-acyltransferase 2 (GPT2, YKR067W, P36148); Lysophospholipid acyltransferase (ALE1, YOR175C, Q08548); CDP-diacylglycerol--glycerol-3-phosphate 3-phosphatidyltransferase (PGS1, YCL004W, P25578); Phosphatidate cytidylyltransferase (CDS1, YBR029C, P38221); Cardiolipin synthase (CRD1, YDL142C, Q07560); Lipase 5 (TGL5, YOR081C, Q12043); Lipase 4 (TGL4, YKR089C, P36165); Phosphatidylglycerophosphatase GEP4, mitochondrial (GEP4, YHR100C, P38812); Taz1p (N1NWI7); Cld1p (N1P9W4); Mitochondrial distribution and morphology protein 35 (MDM35, YKL053C-A, O60200); Mitochondrial distribution and morphology protein 10 (MDM10, YAL010C, P18409); Maintenance of mitochondrial morphology protein 1 (MMM1, YLL006W, P41800); Mitochondrial distribution and morphology protein 34 (MDM34, YGL219C, P53083); Phosphatidate cytidylyltransferase, mitochondrial (TAM41, YGR046W, P53230); Protein UPS1, mitochondrial (UPS1, YLR193C, Q05776); Lysophosphatidic acid:oleoyl-CoA acyltransferase 1 (LOA1, YPR139C, Q06508); Mitochondrial distribution and morphology protein 12 (MDM12, YOL009C, Q92328)

Metabolites:
Coenzyme A; Glycerol 3-phosphate; Pyrophosphate; LPA(16:0/0:0); Cytidine triphosphate; Palmityl-CoA; Dihydroxyacetone phosphate; Cytidine monophosphate; NADPH; NADP; hexadec-2-enoyl-CoA; palmitoyl-CoA; hydron; water; phosphate; PA(16:0/16:1(9Z)); CL(14:0/16:1(11Z)/18:1(11Z)/20:1(13Z)); 1-MLCL(0:0/16:0/16:0/16:0); 2-MLCL(16:0/16:0/16:0/0:0); CDP-DG(14:0/16:1(11Z)); CDP-DG(18:1(11Z)/20:1(13Z)); PA(14:0/16:1(11Z)); PGP(14:0/16:1(11Z)); PG(14:0/16:1(11Z)); Glycerone phosphate

Reactions of these enzymes among the pathway's metabolites:
1. PA(14:0/16:1(11Z)) + Hydrogen Ion + Cytidine triphosphate => Pyrophosphate + CDP-DG(14:0/16:1(11Z)); enzyme: Phosphatidate cytidylyltransferase (CDS1), Phosphatidate cytidylyltransferase, mitochondrial (TAM41)
2. CDP-DG(14:0/16:1(11Z)) + Glycerol 3-phosphate => PGP(14:0/16:1(11Z)) + Hydrogen Ion + Cytidine monophosphate; enzyme: CDP-diacylglycerol--glycerol-3-phosphate 3-phosphatidyltransferase (PGS1)
3. PGP(14:0/16:1(11Z)) + Water => Phosphate + PG(14:0/16:1(11Z)); enzyme: Phosphatidylglycerophosphatase GEP4, mitochondrial (GEP4)
4. PG(14:0/16:1(11Z)) + CDP-DG(18:1(11Z)/20:1(13Z)) => Cytidine monophosphate + Hydrogen Ion + CL(14:0/16:1(11Z)/18:1(11Z)/20:1(13Z)); enzyme: Cardiolipin synthase (CRD1)
5. CL(14:0/16:1(11Z)/18:1(11Z)/20:1(13Z)) => 1-MLCL(0:0/16:0/16:0/16:0); enzyme: Cld1p (N1P9W4)
6. 2-MLCL(16:0/16:0/16:0/0:0) => CL(14:0/16:1(11Z)/18:1(11Z)/20:1(13Z)); enzyme: Taz1p (N1NWI7)